Lipopolysaccharide Biosynthesis / Recycling in an organism or community that the file does not name
Subsystem of CP022562 (sDiegoMart/coralme), a genome-scale metabolic model of an organism or community that the file does not name. It holds 14 reactions and 16 genes.
The model file names no subsystems; reactions are grouped by the subsystem or pathway that their identifiers have in BiGG, VMH, KEGG or MetaCyc, so a group may be only a fragment of its pathway.

1. Sedoheptulose 7-phosphate isomerase, EC 5.3.1.28
   Sedoheptulose 7-phosphate -> D-Glycero-D-manno-heptose 7-phosphate  (cytosol)
   Genes: G_PA14_57500 [CHR29_22835]
   KEGG R05645, R09768; MetaNetX MNXR139387

2. D-glycero-D-manno-heptose 7-phosphate kinase, EC 2.7.1.167, 2.7.7.70
   ATP + D-Glycero-D-manno-heptose 7-phosphate -> ADP + H+ + D-Glycero-D-manno-heptose 1,7-bisphosphate  (cytosol)
   Genes: G_PA14_66060 [CHR29_25215]
   MetaNetX MNXR143147

3. D-glycero-D-manno-heptose 1,7-bisphosphate phosphatase, EC 3.1.3.82, 3.1.3.83
   H2O + D-Glycero-D-manno-heptose 1,7-bisphosphate -> Phosphate + D-Glycero-D-manno-heptose 1-phosphate  (cytosol)
   Genes: G_PA14_00070 [CHR29_00070]
   MetaNetX MNXR100380

4. D-glycero-D-manno-hepose 1-phosphate adenyltransferase, EC 2.7.7.70, 2.7.1.167
   ATP + H+ + D-Glycero-D-manno-heptose 1-phosphate -> Diphosphate + ADP-D-glycero-D-manno-heptose  (cytosol)
   Genes: G_PA14_66060 [CHR29_25215]
   Rhea 27465, 27466; KEGG R05644; MetaNetX MNXR100378

5. ADP-D-glycero-D-manno-heptose epimerase, EC 5.1.3.20
   ADP-D-glycero-D-manno-heptose -> ADP-L-glycero-D-manno-heptose  (cytosol)
   Genes: G_PA14_20890 [PA14_20890]
   Rhea 17577, 17578; KEGG R05176; MetaNetX MNXR95551

6. Undecaprenyl phosphate transport (cytoplasm to periplasm)
   Undecaprenyl phosphate [periplasm] -> Undecaprenyl phosphate [cytosol]
   MetaNetX MNXR105045

7. UDP-3-O-acetylglucosamine deacetylase, EC 3.5.1.108
   H2O + PA_u3aga -> Acetate + UDP-3-O-(3-hydroxytetradecanoyl)-D-glucosamine  (cytosol)
   Genes: G_PA14_57260 [CHR29_22735]
   Rhea 25209, 25210; KEGG R04587; MetaNetX MNXR105110

8. UDP-3-O-(3-hydroxymyristoyl)glucosamine acyltransferase, EC 2.3.1.191
   (R)-3-Hydroxytetradecanoyl-[acyl-carrier protein] + UDP-3-O-(3-hydroxytetradecanoyl)-D-glucosamine -> H+ + Acyl carrier protein + UDP-2,3-bis(3-hydroxytetradecanoyl)glucosamine  (cytosol)
   Genes: G_PA14_17180 [CHR29_06100]
   KEGG R04550; MetaNetX MNXR105007

9. Lipid A disaccaride synthase, EC 2.4.1.182
   2,3-Bis(3-hydroxytetradecanoyl)-beta-D-glucosaminyl 1-phosphate + UDP-2,3-bis(3-hydroxytetradecanoyl)glucosamine -> H+ + UDP + Lipid A Disaccharide  (cytosol)
   Genes: G_PA14_17220 [CHR29_06115]
   Rhea 22668, 22669; KEGG R04606; MetaNetX MNXR101119

10. UDP-sugar hydrolase, EC 3.6.1.54
   H2O + UDP-2,3-bis(3-hydroxytetradecanoyl)glucosamine -> 2 H+ + UMP + 2,3-Bis(3-hydroxytetradecanoyl)-beta-D-glucosaminyl 1-phosphate  (cytosol)
   Genes: G_PA14_41400 [CHR29_13070]
   Rhea 25213, 25214; KEGG R04549; MetaNetX MNXR105170

11. 3-deoxy -D-manno-octulosonic -acid 8-phosphate synthase, EC 2.5.1.55
   H2O + D-Arabinose 5-phosphate + Phosphoenolpyruvate -> Phosphate + 3-Deoxy-D-manno-octulosonate 8-phosphate  (cytosol)
   Genes: G_PA14_17310 [CHR29_06145]
   Rhea 14053, 14054; KEGG R03254; MetaNetX MNXR141202

12. 3-deoxy-manno-octulosonate-8-phosphatase, EC 3.1.3.45
   H2O + 3-Deoxy-D-manno-octulosonate 8-phosphate -> Phosphate + 3-Deoxy-D-manno-2-octulosonate  (cytosol)
   Genes: G_PA14_57900 [CHR29_05160]
   Rhea 11500, 11501; MetaNetX MNXR141191

13. 3-deoxy-manno-octulosonate cytidylyltransferase, EC 2.7.7.38
   CTP + 3-Deoxy-D-manno-2-octulosonate -> Diphosphate + CMP-3-deoxy-D-manno-octulosonate  (cytosol)
   Genes: G_PA14_25530 [CHR29_08175]
   Rhea 23448, 23449; MetaNetX MNXR100932

14. KDO(2)-lipid IV A transport via ABC system (periplasm to extracellular), EC 3.6.3.-
   ATP [cytosol] + H2O [cytosol] + Pseudomonas aeruginosa KDO2-lipidA [periplasm] -> ADP [cytosol] + Phosphate [cytosol] + H+ [cytosol] + Pseudomonas aeruginosa KDO2-lipidA [extracellular space]
   Genes: G_PA14_14510 [CHR29_05290] and G_PA14_14500 [CHR29_05285] and G_PA14_57930 [CHR29_05145] and G_PA14_57920 [CHR29_05150] and G_PA14_07770 [CHR29_02395]
   MetaNetX MNXR100900

Genes: G_PA14_20890, G_PA14_66060, G_PA14_00070, G_PA14_17220, G_PA14_57500, G_PA14_17180, G_PA14_57260, G_PA14_41400, G_PA14_17310, G_PA14_57900, G_PA14_25530, G_PA14_14510, G_PA14_14500, G_PA14_57930, G_PA14_57920, G_PA14_07770